Pyruvate metabolism in Staphylococcus aureus M0213
Subsystem of AGORA2 Staphylococcus aureus M0213, a genome-scale metabolic model of Staphylococcus aureus M0213, version 2.01. It holds 22 reactions and 27 genes.

1. aldehyde dehydrogenase (aminoacetaldehyde, nad[c]) (AACGLYDH), EC 1.2.1.3
   Aminoacetaldehyde + H2O + NAD+ ⇌ Glycine + 2 H+ + NADH  (cytosol)
   Genes: B955_RS04420 or B955_RS05300

2. acetoin dehydrogenase (ACTD), EC 1.1.1.5
   (R)-Acetoin + NAD+ → Diacetyl + H+ + NADH  (cytosol)
   Genes: B955_RS17730 or B955_RS08765

3. 2-Oxogluterate synthase (AKGS), EC 1.2.4.2, 1.8.1.4, 2.3.1.61
   CO2 + NADH + Succinyl-CoA → 2-Oxoglutarate + CoA + NAD+  (cytosol)
   Genes: B955_RS14910 or B955_RS14905

4. alcohol dehydrogenase (glycerol) (ALCD19), EC 1.1.1.1
   D-Glyceraldehyde + H+ + NADH ⇌ Glycerol + NAD+  (cytosol)
   Genes: B955_RS11035 or B955_RS08875

5. Dihydroxyacetone phosphotransferase (DHAPT), EC 2.7.1.121
   glycerone + Phosphoenolpyruvate → Dihydroxyacetone phosphate + Pyruvate  (cytosol)
   Genes: B955_RS11260 or B955_RS11260 or B955_RS11255 or B955_RS11250

6. D-Lactate Dehydrogenase (LDH_D), EC 1.1.1.28
   D-lactate + NAD+ ⇌ H+ + NADH + Pyruvate  (cytosol)
   Genes: B955_RS07435 or B955_RS07255

7. pyruvate formate lyase (PFL), EC 2.3.1.54
   CoA + Pyruvate → Acetyl-CoA + Formate  (cytosol)
   Genes: B955_RS09255 or B955_RS09260

8. acetaldehyde dehydrogenase (acetylating) (ACALD), EC 1.2.1.10
   Acetaldehyde + CoA + NAD+ ⇌ Acetyl-CoA + H+ + NADH  (cytosol)
   Genes: B955_RS08875

9. Acetyl-CoA:carbon-dioxide ligase (ADP-forming) (ACCOACL), EC 6.4.1.2
   Acetyl-CoA + Carboxybiotin-carboxyl-carrier protein → Holocarboxylase (biotin covalent bound to Lys residue of apoC) + Malonyl-CoA  (cytosol)
   Genes: B955_RS16285 and B955_RS16280

10. phosphotransacetylase (PTAr), EC 2.3.1.8
   Acetyl-CoA + phosphate ⇌ Acetyl phosphate + CoA  (cytosol)
   Genes: B955_RS10950

11. acetate kinase (ACKr), EC 2.7.2.1
   Acetate + ATP ⇌ Acetyl phosphate + ADP  (cytosol)
   Genes: B955_RS16335

12. acylphosphatase (2) (ACYP_2), EC 3.6.1.7
   Acetyl phosphate + H2O → Acetate + H+ + phosphate  (cytosol)
   Genes: B955_RS14865

13. pyruvate oxidase (POX), EC 1.2.2.2
   H2O + Pyruvate + Ubiquinone-8 → Acetate + CO2 + Ubiquinol-8  (cytosol)
   Genes: B955_RS07335 or B955_RS07335

14. pyruvate decarboxylase (PYRDC), EC 4.1.1.1
   H+ + Pyruvate → Acetaldehyde + CO2  (cytosol)
   Genes: B955_RS09070

15. Hydroxyacylglutathione Hydrolase (GLYOX), EC 3.1.2.6
   H2O + (R)-S-lactoylglutathionate(1-) → Reduced glutathione + H+ + D-lactate  (cytosol)
   Genes: B955_RS15540

16. D-Lactate dehydrogenase irreversible (D_LACD), EC 1.1.2.4, 1.1.2.5
   2 Ferricytochrome c + D-lactate → 2 Ferrocytochrome C + 2 H+ + Pyruvate  (cytosol)
   Genes: B955_RS07435 or B955_RS07255

17. D-lactate dehydrogenase (LDH_D2), EC 1.1.2.4
   D-lactate + Ubiquinone-8 → Pyruvate + Ubiquinol-8  (cytosol)
   Genes: B955_RS07255 or B955_RS07435

18. Lactaldehyde Dehydrogenase (LCADi), EC 1.2.1.22
   H2O + (S)-lactaldehyde + NAD+ → 2 H+ + L-lactate + NADH  (cytosol)
   Genes: B955_RS08970

19. L-Lactate dehydrogenase, irreversible (L_LACD)
   2 Ferricytochrome c + L-lactate → 2 Ferrocytochrome C + 2 H+ + Pyruvate  (cytosol)
   Genes: B955_RS07650 or B955_RS09330

20. L-Lactate dehydrogenase (ubiquinone) (L_LACD2), EC 1.1.2.3
   L-lactate + Ubiquinone-8 → Pyruvate + Ubiquinol-8  (cytosol)
   Genes: B955_RS09330 or B955_RS07650

21. L-Lactate dehydrogenase (menaquinone) (L_LACD3), EC 1.1.2.3
   L-lactate + Menaquinone 8 → Menaquinol 8 + Pyruvate  (cytosol)
   Genes: B955_RS09330 or B955_RS07650

22. Malic Enzyme (NADP) (ME2), EC 1.1.1.40
   L-malate + NADP+ → CO2 + NADPH + Pyruvate  (cytosol)
   Genes: B955_RS16290

Genes: B955_RS04420, B955_RS05300, B955_RS08875, B955_RS16285, B955_RS16280, B955_RS16335, B955_RS17730, B955_RS08765, B955_RS14865, B955_RS14910, B955_RS14905, B955_RS11035, B955_RS11260, B955_RS11255, B955_RS11250, B955_RS07435, B955_RS07255, B955_RS15540, B955_RS08970, B955_RS07650, B955_RS09330, B955_RS16290, B955_RS09255, B955_RS09260, B955_RS07335, B955_RS10950, B955_RS09070